Pathway: Cell cycle - Caulobacter - Ketogulonicigenium vulgare WSH-001
KEGG pathway kvl04112
Organism: Ketogulonicigenium vulgare WSH-001 (Prokaryotes > Bacteria > Alphaproteobacteria > Ketogulonicigenium)
Derived from the reference map by orthology, which does not show that the pathway is active here.
Class: Cellular Processes > Cell growth and death

[Interactions and regulation (reference wiring, genes placed by orthology)]
  KVU_0790 [cckA] activates KVU_0635 [chpT] by phosphorylation.
  KVU_0635 [chpT] activates ctrA by phosphorylation.
  ctrA induces expression of ftsZ, ftsW, murG, KVU_2297 [ccrM] and pleD.
  lon inhibits KVU_2297 [ccrM].
  The complex of clpP + clpX inhibits ctrA.

[Genes]
  lon (KVU_0898): ATP-dependent protease La [K01338; EC 3.4.21.53]
  clpP (KVU_1222): ATP-dependent Clp protease proteolytic subunit [K01358; EC 3.4.21.92]
  dnaB (KVU_0887): Replicative DNA helicase, DnaB [K02314; EC 5.6.2.3]
  pleD (KVU_0545): Diguanylate cyclase response regulator [K02488; EC 2.7.7.65]
  murG (KVU_1483): UDP-N-acetylglucosamine [K02563; EC 2.4.1.227]
  ftsZ (KVU_1481): Cell division protein ftsZ [K03531]
  clpX (KVU_1221): ATP-dependent protease ATP-binding subunit [K03544]
  ftsW (KVU_1484): Cell division protein FtsW [K03588; EC 2.4.99.28]
  KVU_1132: aspartyl protease family protein [K06985]
  ecfE (KVU_1045): Membrane-associated zinc metalloprotease, putative [K11749; EC 3.4.24.-]
  KVU_2297: Adenine dna methyltransferase protein [K13581; EC 2.1.1.72]
  ctrA (KVU_1036): response regulator [K13584]
  KVU_0790: ATPase, histidine kinase-, DNA gyrase B-, and HSP90-like protein domain protein [K13587; EC 2.7.13.3]
  KVU_0635: hypothetical protein [K13588]
